Homologous recombination - Enterococcus faecium Aus0004
KEGG pathway efc03440
Organism: Enterococcus faecium Aus0004 (Prokaryotes > Bacteria > Bacilli > Enterococcus)
Projected from a reference pathway through KEGG orthologs, so not all of it need apply to this organism.
Class: Genetic Information Processing > Replication and repair

Genes:
  recJ (EFAU004_01014): single-stranded-DNA-specific exonuclease RecJ [K07462; EC 3.1.-.-]
  EFAU004_p1042: single-strand binding protein [K03111]
  EFAU004_00008: single-strand binding protein [K03111]
  recF (EFAU004_00004): recombination protein F, RecF [K03629]
  recO (EFAU004_01990): DNA repair protein RecO [K03584]
  recR (EFAU004_00712): recombination protein RecR [K06187]
  recA (EFAU004_02642): DNA recombination protein RecA [K03553]
  polA (EFAU004_01550): DNA polymerase I [K02335; EC 2.7.7.7]
  ruvA (EFAU004_00182): Holliday junction DNA helicase RuvA [K03550]
  ruvB (EFAU004_00183): Holliday junction DNA helicase RuvB [K03551; EC 5.6.2.4]
  recG (EFAU004_00131): ATP-dependent DNA helicase RecG [K03655; EC 5.6.2.4]
  EFAU004_02469: helicase, RecD/TraA family [K03581; EC 3.1.11.5]
  dnaE (EFAU004_01293): DNA polymerase III subunit alpha [K02337; EC 2.7.7.7]
  EFAU004_01720: DNA polymerase III PolC-type [K03763; EC 2.7.7.7]
  dnaB (EFAU004_00002): DNA polymerase III subunit beta, DnaB [K02338; EC 2.7.7.7]
  dnaX (EFAU004_00710): DNA polymerase III subunits gamma and tau [K02343; EC 2.7.7.7]
  EFAU004_01072: DNA polymerase III, delta subunit [K02340; EC 2.7.7.7]
  holB (EFAU004_00715): DNA polymerase III subunit delta' [K02341; EC 2.7.7.7]
  EFAU004_00655: exonuclease, DNA polymerase III, epsilon subunit family protein [K02342; EC 2.7.7.7]
  priA (EFAU004_02623): Primosomal protein N' [K04066; EC 5.6.2.4]
